AGORA2 Yersinia enterocolitica subsp palearctica 556 8265: Reactions with no subsystem
Organism: Yersinia enterocolitica subsp palearctica 556 8265
32 reactions and 17 genes.

1. ATP synthase (four protons for one ATP), periplasmatic (ATPS4pp)
   ADP [cytosol] + 4 H+ [periplasm] + phosphate [cytosol] => ATP [cytosol] + H2O [cytosol] + 3 H+ [cytosol]

2. cytochrome oxidase bd (ubiquinol-8: 2 protons), periplasmatic (CYTBDpp)
   2 H+ [cytosol] + 0.5 O2 [cytosol] + Ubiquinol-8 [cytosol] => H2O [cytosol] + 2 H+ [periplasm] + Ubiquinone-8 [cytosol]

3. formate dehydrogenase (quinone-8: 2 protons), periplasmatic (FDH2pp)
   Formate [cytosol] + 3 H+ [cytosol] + Ubiquinone-8 [cytosol] => CO2 [cytosol] + 2 H+ [periplasm] + Ubiquinol-8 [cytosol]

4. Fe2 NAD oxidoreductase (FE2DH)
   2 Fe2+ + H+ + NAD+ <=> 2 Fe3+ + NADH  (cytosol)
   Genes: YEPF_RS16810
   MetaNetX MNXR7459

5. bio1
   0.0030965 10-Formyltetrahydrofolate + 0.0030965 2-Demethylmenaquinone 8 + 0.0030965 5-Methyltetrahydrofolate + 0.0030965 acyl carrier protein + 0.025011 Peptidoglycan polymer (n subunits) + 0.0030965 Adenosylcobalamin + 0.42793 L-alanine + 0.0030965 S-Adenosyl-L-methionine + 0.2467 L-arginine + 0.20083 L-asparagine + 0.20083 L-aspartate + 40.1102 ATP + 0.0030965 calcium(2+) + 0.0030965 Chloride + 0.010648 cardiolipin (tetraoctadecanoyl, n-C18:0) + 0.010648 cardiolipin (14-methyl-hexadecanoyl, anteiso-C17) + 0.010648 cardiolipin (15-methyl-hexadecanoyl, iso-C17) + 0.0030965 CoA + 0.0030965 Co2+ + 0.025011 core oligosaccharide lipid A + 0.084104 CTP + 0.0030965 Cu2+ + 0.076147 L-cysteine + 0.016437 dATP + 0.015604 dCTP + 0.015604 dGTP + DNA replication + 0.02504 dTDP-L-rhamnose + 0.016437 dTTP + 0.0030965 FAD + 0.0030965 Fe2+ + 0.0030965 Fe3+ + 0.21909 L-glutamine + 0.21909 L-glutamate + 0.50987 Glycine + 0.0030965 Reduced glutathione + 0.13541 GTP + 35.5403 H2O + 0.079264 L-histidine + 0.2418 L-isoleucine + 0.0030965 potassium + 0.02504 KDO(2)-lipid IV(A) with laurate + 0.37539 L-leucine + 0.28544 L-lysine + 0.1278 L-methionine + 0.0030965 magnesium + 0.0030965 Mn2+ + 0.0030965 Menaquinone 8 + 0.0030965 NAD+ + 0.0030965 NADP+ + 0.010648 phosphatidylethanolamine (dioctadecanoyl, n-C18:0) + 0.010648 Phosphatidylethanolamine (14-methyl-hexadecanoyl, anteiso-C17) + 0.010648 Phosphatidylethanolamine (15-methyl-hexadecanoyl, iso-C17) + 0.010648 Phosphatidylglycerol (dioctadecanoyl, n-C18:0) + 0.010648 Phosphatidylglycerol (14-methyl-hexadecanoyl, anteiso-C17) + 0.010648 Phosphatidylglycerol (15-methyl-hexadecanoyl, iso-C17) + 0.15452 L-phenylalanine + 0.0030965 Protoheme + 0.18435 L-proline + Protein biosynthesis + 0.0030965 Putrescine + 0.0030965 Pyridoxal 5-phosphate + 0.0030965 Ubiquinone-8 + 0.0030965 Riboflavin + RNA transcription + 0.17946 L-serine + 0.0030965 Siroheme + 0.0030965 sulfate + 0.0030965 Spermidine + 0.0030965 5,6,7,8-Tetrahydrofolate + 0.0030965 Thiamine diphosphate + 0.21107 L-threonine + 0.047202 L-tryptophan + 0.12068 L-tyrosine + 0.025011 Undecaprenyl diphosphate + 0.090832 UTP + 0.35223 L-valine + 0.0030965 Zinc => 0.025011 Peptidoglycan polymer (n-1 subunits) + 40 ADP + 0.0030965 apoprotein + Produced biomass + 0.0030965 Cobinamide + 0.0030965 5,6-Dimethylbenzimidazole + 40 H+ + 39.9969 phosphate + 0.4846 Diphosphate  (cytosol)

6. flavin reductase (NAD) (FLVRx), EC 1.5.1.36, 1.5.1.41
   H+ + NADH + Riboflavin => NAD+ + Reduced riboflavin  (cytosol)
   Genes: YEPF_RS17870
   MetaNetX MNXR82867

7. frdo (FRDO), EC 1.18.1.2
   Reduced ferredoxin + NADP+ => Oxidized ferredoxin + H+ + NADPH  (cytosol)
   Genes: YEPF_RS01110 or WP_005165346.1

8. hydrogenase (ubiquinone-8: 2 protons), periplasmatic (HYD1pp)
   Hydrogen [cytosol] + 2 H+ [cytosol] + Ubiquinone-8 [cytosol] => 2 H+ [periplasm] + Ubiquinol-8 [cytosol]

9. NADH dehydrogenase (ubiquinone-8 ) (NADH5), EC 1.6.5.3
   H+ + NADH + Ubiquinone-8 => NAD+ + Ubiquinol-8  (cytosol)
   Genes: WP_005157996.1 or WP_005162307.1 or YEPF_RS09425
   MetaNetX MNXR83430

10. NADH dehydrogenase (ubiquinone-8 & 3.5 protons), periplasmatic (NADH6pp)
   4.5 H+ [cytosol] + NADH [cytosol] + Ubiquinone-8 [cytosol] => 3.5 H+ [periplasm] + NAD+ [cytosol] + Ubiquinol-8 [cytosol]

11. Respiratory nitrate reductase, periplasmic (Ubiquinol), periplasmatic (NO3rPuqpp)
   Nitrate [periplasm] + Ubiquinol-8 [cytosol] => H2O [periplasm] + Nitrite [periplasm] + Ubiquinone-8 [cytosol]

12. Ammonia-forming cytochrome c nitrite reductase, periplasmic (Menaquinol), periplasmatic (NO2rPmqpp)
   2 H+ [periplasm] + 3 Menaquinol 8 [cytosol] + Nitrite [periplasm] => 2 H2O [periplasm] + 3 Menaquinone 8 [cytosol] + Ammonium [periplasm]

13. Hydrogenase (menaquinone8: 2 protons), periplasmatic (HYD2pp)
   Hydrogen [cytosol] + 2 H+ [cytosol] + Menaquinone 8 [cytosol] => 2 H+ [periplasm] + Menaquinol 8 [cytosol]

14. Cytochrome oxidase, proton pump (Menaquinol), periplasmatic (CYOmqpp)
   4 H+ [cytosol] + Menaquinol 8 [cytosol] + 0.5 O2 [cytosol] => H2O [cytosol] + 4 H+ [periplasm] + Menaquinone 8 [cytosol]

15. NADH dehydrogenase (menaquinone-8 & 0 protons) (NADH10), EC 1.6.5.3
   H+ + Menaquinone 8 + NADH => Menaquinol 8 + NAD+  (cytosol)
   Genes: WP_005162307.1 or YEPF_RS09425 or WP_005157996.1
   MetaNetX MNXR83428

16. cytochrome oxidase bd (menaquinol-8: 2 protons), periplasmatic (CYTBD2pp)
   2 H+ [cytosol] + Menaquinol 8 [cytosol] + 0.5 O2 [cytosol] => H2O [cytosol] + 2 H+ [periplasm] + Menaquinone 8 [cytosol]

17. Dimethyl sulfoxide reductase (Menaquinol 8) (DMSOR1), EC 1.8.5.3
   Dimethyl sulfoxide + Menaquinol 8 => Dimethyl sulfide + H2O + Menaquinone 8  (cytosol)
   Genes: YEPF_RS04800 and YEPF_RS04805 and YEPF_RS04810
   MetaNetX MNXR26703

18. Dimethyl sulfoxide reductase (Menaquinol), periplasmatic (DMSORmqpp)
   Dimethyl sulfoxide [periplasm] + Menaquinol 8 [cytosol] => Dimethyl sulfide [periplasm] + H2O [periplasm] + Menaquinone 8 [cytosol]

19. Respiratory nitrate reductase, periplasmic (Menaquinol), periplasmatic (NO3rPmqpp)
   Menaquinol 8 [cytosol] + Nitrate [periplasm] => H2O [periplasm] + Menaquinone 8 [cytosol] + Nitrite [periplasm]

20. Ammonia-forming cytochrome c nitrite reductase, periplasmic (Ubiquinol), periplasmatic (NO2rPuqpp)
   2 H+ [periplasm] + Nitrite [periplasm] + 3 Ubiquinol-8 [cytosol] => 2 H2O [periplasm] + Ammonium [periplasm] + 3 Ubiquinone-8 [cytosol]

21. Trimethylamine N-oxide reductase (menaquinol 8) (TMAOR1), EC 1.6.6.9
   H+ + Menaquinol 8 + Trimethylamine N-oxide => H2O + Menaquinone 8 + trimethylamine  (cytosol)
   Genes: YEPF_RS04810 and YEPF_RS04805 and YEPF_RS04800
   MetaNetX MNXR26708

22. Trimethylamine N-oxide reductase menaquinol 8 (extracellular) irreversible, periplasmatic (TMAOR1epp)
   H+ [periplasm] + Menaquinol 8 [cytosol] + Trimethylamine N-oxide [periplasm] => H2O [periplasm] + Menaquinone 8 [cytosol] + trimethylamine [periplasm]

23. Trimethylamine N-oxide reductase demethylmenaquinol 8 (extracellular), periplasmatic (TMAOR2epp)
   2-Demethylmenaquinol 8 [cytosol] + H+ [periplasm] + Trimethylamine N-oxide [periplasm] <=> 2-Demethylmenaquinone 8 [cytosol] + H2O [periplasm] + trimethylamine [periplasm]

24. Hydrogenase (Demethylmenaquinone-8: 2 protons) (HYD3), EC 1.12.99.6
   2-Demethylmenaquinone 8 + Hydrogen => 2-Demethylmenaquinol 8  (cytosol)
   Genes: YEPF_RS03950 and YEPF_RS03965
   MetaNetX MNXR69268

25. Dimethyl sulfoxide reductase (Demethylmenaquinol 8) (DMSOR2), EC 1.8.5.3
   2-Demethylmenaquinol 8 + Dimethyl sulfoxide => 2-Demethylmenaquinone 8 + Dimethyl sulfide + H2O  (cytosol)
   Genes: YEPF_RS04805 and YEPF_RS04810 and YEPF_RS04800
   MetaNetX MNXR26772

26. NADH dehydrogenase (demethylmenaquinone-8 & 0 protons) (NADH9), EC 1.6.5.3
   2-Demethylmenaquinone 8 + H+ + NADH => 2-Demethylmenaquinol 8 + NAD+  (cytosol)
   Genes: WP_005162307.1 or YEPF_RS09425 or WP_005157996.1
   MetaNetX MNXR26765

27. Dimethyl sulfoxide reductase (2-demethylmenaquinone), periplasmatic (DMSORdmqpp)
   2-Demethylmenaquinol 8 [cytosol] + Dimethyl sulfoxide [periplasm] => 2-Demethylmenaquinone 8 [cytosol] + Dimethyl sulfide [periplasm] + H2O [periplasm]

28. Trimethylamine N-oxide reductase (demethylmenaquinol 8) (TMAOR2), EC 1.6.6.9
   2-Demethylmenaquinol 8 + H+ + Trimethylamine N-oxide => 2-Demethylmenaquinone 8 + H2O + trimethylamine  (cytosol)
   Genes: YEPF_RS04810 and YEPF_RS04805 and YEPF_RS04800
   MetaNetX MNXR26771

29. Cytochrome c nitrite reductase (NTRIR5), EC 1.7.2.2
   6 Ferricytochrome c + 2 H2O + Ammonium <=> 6 Ferrocytochrome C + 8 H+ + Nitrite  (cytosol)
   Genes: YEPF_RS20700 or YEPF_RS14535
   MetaNetX MNXR93873

30. nitrite Reductase (NADH) (NTRIR2x), EC 1.7.1.15
   5 H+ + 3 NADH + Nitrite => 2 H2O + 3 NAD+ + Ammonium  (cytosol)
   Genes: 940287.3.1888_51.peg or 940287.3.1889_49.peg
   MetaNetX MNXR83471

31. Nitrite reductase (NADP) (NTRIR2y), EC 1.7.1.4
   5 H+ + 3 NADPH + Nitrite => 2 H2O + 3 NADP+ + Ammonium  (cytosol)
   Genes: 940287.3.1888_51.peg or 940287.3.1889_49.peg
   MetaNetX MNXR83472

32. sn-glycerol 3-phosphate:quinone oxidoreductase (SNG3PQOR)
   Glycerol 3-phosphate + Chinone <=> Dihydroxyacetone phosphate + Hydroquinone  (cytosol)
   Genes: WP_005157493.1

Genes: YEPF_RS04800, YEPF_RS04805, YEPF_RS04810, YEPF_RS16810, YEPF_RS17870, YEPF_RS01110, WP_005165346.1, YEPF_RS03950, YEPF_RS03965, WP_005162307.1, YEPF_RS09425, WP_005157996.1, 940287.3.1888_51.peg, 940287.3.1889_49.peg, YEPF_RS20700, YEPF_RS14535, WP_005157493.1